AGORA2 Escherichia coli KTE240: ROS detoxification
Organism: Escherichia coli KTE240
3 reactions and 8 genes.

- 2 H+ + 2 superoxide → Hydrogen peroxide + O2 in the cytosol. Superoxide Dismutase (EC 1.15.1.1), encoded by A19A_RS02585 or (WP_000007283.1 or A19A_RS13890) or (A19A_RS13935 or A19A_RS25470).
- Hydrogen peroxide + Reduced thioredoxin → 2 H2O + Oxidized thioredoxin in the cytosol. hydrogen peroxide reductase (thioredoxin) (EC 1.11.1.7), encoded by A19A_RS03275.
- 2 Hydrogen peroxide → 2 H2O + O2 in the cytosol. Hydrogen-Peroxide:Hydrogen-Peroxide Oxidoreductase Ec:1.11.1.6, encoded by (A19A_RS02395 or A19A_RS13525) or (A19A_RS02395 or A19A_RS13525).

Genes: A19A_RS02585, WP_000007283.1, A19A_RS13890, A19A_RS13935, A19A_RS25470, A19A_RS03275, A19A_RS02395, A19A_RS13525